Organism: Saccharomyces cerevisiae
Category: Metabolite Pathway / Metabolic

Summary:
The biosynthesis of cardiolipin (CL) begins in the endoplasmic reticulum. Glycerone phosphate interacts with an NADPH resulting in the release of NADP and glycerol 3-phosphate. Glycerol 3-phosphate reacts with glycerol-3-phosphate O-acyltransferase resulting in the release of 1-acyl-sn-glycerol 3-phosphate (lysophosphatidic acid or LysoPA). The resulting compound reacts with an acyl-CoA via lysophosphatidate acyltransferase, resulting in the release of a phosphatidic acid (PA or 1,2-diacyl-sn-glycerol 3-phosphate). Phosphatidic acid is transported to the mitochondrial outer membrane. Once in, it gets transported into the mitochondrial inner membrane. The phosphatidic acid reacts with cytidine triphosphate through a phosphatidate cytidyltransferase resulting in the release of a CDP-diacylglycerol (CDP-DG). The resulting compound reacts with a glycerol 3-phosphate through a CDP-diacylglycerol-glycerol-3-phosphate 3-phosphatidyltransferase resulting in the release of cytidine monophosphate and phosphatidylglycerophosphate (PGP). PGP reacts with phosphatidylglycerophosphatase GEP4 resulting in the release of phosphatidylglycerol (PG). PG reacts with a CDP-DG through a cardiolipin synthase resulting in the release of CL and cytidine monophosphate. Cardiolipin remodelling begins with the removal of an acyl chain to form 1-monolysocardiolipin (1-MLCL) via the lipase Cld1p. This is followed by the enzyme Taz1p transferring an acyl chain from a phospholipid (e.g. phosphatidylcholine) to reform cardiolipin.

Reactions and transport:
1. Hydrogen Ion + Glycerone phosphate + NADPH => NADP + Glycerol 3-phosphate
2. (2E)-Hexadecenoyl-CoA + Glycerol 3-phosphate => Coenzyme A + 1-palmitoylglycerol 3-phosphate; catalysed by Glycerol-3-phosphate O-acyltransferase (GPT2, SCT1)
3. Palmityl-CoA + 1-palmitoylglycerol 3-phosphate => Coenzyme A + PA(12:0/16:1(9Z)); catalysed by oleoyl-CoA: lysophosphatidate acyltransferase (LOA1, ALE1, TGL4, SLC1, TGL5)
4. Transport: PA(12:0/16:1(9Z)) [Endoplasmic Reticulum] => PA(12:0/16:1(9Z)) [Mitochondrial Outer Membrane]; transporter: ERMES COMPLEX (MMM1, MDM12, MDM10, MDM34)
5. Transport: PA(12:0/16:1(9Z)) [Mitochondrial Outer Membrane] => PA(12:0/16:1(9Z)) [Inner Membrane]; transporter: Ups1/Mdm35p heterodimer (UPS1, MDM35)
6. PA(12:0/16:1(9Z)) + Cytidine triphosphate + Hydrogen Ion => CDP-DG(12:0/16:1(9Z)) + Pyrophosphate; catalysed by Phosphatidate cytidylyltransferase (CDS1, TAM41); EC 2.7.7.41
7. CDP-DG(12:0/16:1(9Z)) + Glycerol 3-phosphate => Cytidine monophosphate + PGP(16:0/16:0) + Hydrogen Ion; catalysed by CDP-diacylglycerol--glycerol-3-phosphate 3-phosphatidyltransferase (PGS1); EC 2.7.8.5
8. Water + PGP(16:0/16:0) => PG(16:0/16:0) + Phosphate; catalysed by Phosphatidylglycerophosphatase GEP4, mitochondrial (GEP4); EC 3.1.3.27
9. PG(16:0/16:0) + CDP-DG(16:0/16:0) => Cytidine monophosphate + Hydrogen Ion + CL(12:0/16:1(9Z)/16:1(11Z)/22:1(11Z)); catalysed by Cardiolipin synthase (CMP-forming) (CRD1); EC 2.7.8.41
10. CL(12:0/16:1(9Z)/16:1(11Z)/22:1(11Z)) => CL(12:0/16:1(9Z)/16:1(11Z)/22:1(11Z)) (the change is not specified)
11. CL(12:0/16:1(9Z)/16:1(11Z)/22:1(11Z)) => 1-MLCL(0:0/16:0/16:0/16:0); catalysed by lipase Cldp1 (CENPK1137D_3078)
12. 1-MLCL(0:0/16:0/16:0/16:0) => 2-MLCL(16:0/16:0/16:0/0:0)
13. 2-MLCL(16:0/16:0/16:0/0:0) => 2-MLCL(16:0/16:0/16:0/0:0) (the change is not specified)
14. 2-MLCL(16:0/16:0/16:0/0:0) => CL(12:0/16:1(9Z)/16:1(11Z)/22:1(11Z)); catalysed by transacylase Taz1p (CENPK1137D_1833)

Proteins:
Glycerol-3-phosphate O-acyltransferase 2 (GPT2, P36148); Glycerol-3-phosphate O-acyltransferase 1 (SCT1, P32784); acyl-CoA:lyso-phospholipid acyltransferase (ALE1, Q08548); Probable 1-acyl-sn-glycerol-3-phosphate acyltransferase (SLC1, P33333); Lipase 4 (TGL4, P36165); Lysophosphatidic acid:oleoyl-CoA acyltransferase 1 (LOA1, Q06508); Lipase 5 (TGL5, Q12043); CDP-diacylglycerol--glycerol-3-phosphate 3-phosphatidyltransferase (PGS1, P25578); Phosphatidate cytidylyltransferase, mitochondrial (TAM41, P53230); Phosphatidylglycerophosphatase GEP4, mitochondrial (GEP4, P38812); Protein UPS1, mitochondrial (UPS1, Q05776); Mitochondrial distribution and morphology protein 34 (MDM34, P53083); Phosphatidate cytidylyltransferase (CDS1, P38221); Mitochondrial distribution and morphology protein 35 (MDM35, O60200); Maintenance of mitochondrial morphology protein 1 (MMM1, P41800); Mitochondrial distribution and morphology protein 10 (MDM10, P18409); Mitochondrial distribution and morphology protein 12 (MDM12, Q92328); Cardiolipin synthase (CMP-forming) (CRD1, Q07560); lipase Cldp1 (CENPK1137D_3078, N1P9W4); transacylase Taz1p (CENPK1137D_1833, N1NWI7)

Metabolites:
(2E)-Hexadecenoyl-CoA; 1-MLCL(0:0/16:0/16:0/16:0); 1-palmitoylglycerol 3-phosphate; 2-MLCL(16:0/16:0/16:0/0:0); CDP-DG(12:0/16:1(9Z)); CDP-DG(16:0/16:0); CL(12:0/16:1(9Z)/16:1(11Z)/22:1(11Z)); Coenzyme A; Cytidine monophosphate; Cytidine triphosphate; Glycerol 3-phosphate; Glycerone phosphate; Hydrogen Ion; NADP; NADPH; PA(12:0/16:1(9Z)); PG(16:0/16:0); PGP(16:0/16:0); Palmityl-CoA; Phosphate; Pyrophosphate; Water

References:
PMID 8196651, PMID 7961476, PMID 15210723, PMID 7476212, PMID 8789261, PMID 9169874, PMID 11544256, PMID 8196765, PMID 24374639, PMID 7608137, PMID 1332308, PMID 8972579, PMID 8203164

Pathway: Cardiolipin Biosynthesis CL(12:0/16:1(9Z)/16:1(11Z)/22:1(11Z)) (SMP0006614, PW007412)